gallate degradation III (anaerobic) in an organism or community that the file does not name
Subsystem of PJ (cumbof/muODE), a genome-scale metabolic model of an organism or community that the file does not name. It holds 4 reactions and 4 genes.

1. acetyl-CoA:phosphate acetyltransferase, EC 2.3.1.8
   Phosphate + Acetyl-CoA ⇌ CoA + Acetylphosphate  (cytosol)
   Genes: CP102285_1_2867

2. ATP:acetate phosphotransferase, EC 2.7.2.1
   ATP + Acetate ⇌ ADP + Acetylphosphate  (cytosol)
   Genes: CP102285_1_2866 or CP102285_1_3835

3. ATP:propanoate phosphotransferase, EC 2.7.2.15, 2.7.2.1
   ATP + Propionate ⇌ ADP + Propionyl phosphate  (cytosol)
   Genes: CP102285_1_2866 or CP102285_1_3835

4. Butyryl-CoA dehydrogenase (Etf complex), EC 1.3.1.109
   2 NADH + 2 Oxidizedferredoxin + Crotonyl-CoA → 2 NAD + Butyryl-CoA + 2 Reducedferredoxin  (cytosol)
   Genes: CP102285_1_2094